Phenylalanine metabolism in Erythrobacter litoralis HTCC2594
Subsystem of KBase model GCF_000013005.1, a genome-scale metabolic model of Erythrobacter litoralis HTCC2594. It holds 6 reactions and 6 genes.
The model file names no subsystems; reactions are grouped by the subsystem or pathway that their identifiers have in BiGG, VMH, KEGG or MetaCyc, so a group may be only a fragment of its pathway.

1. (2E)-3-(cis-5,6-dihydroxycyclohexa-1,3-dien-1-yl)prop-2-enoate:NAD+ oxidoreductase, EC 1.3.1.87
   NAD + cis-3-(3-Carboxyethenyl)-3,5-cyclohexadiene-1,2-diol <-> NADH + H+ + 2,3-dihydroxicinnamic acid  (cytosol)
   Genes: EL2594_RS08935

2. L-Phenylalanine,tetrahydrobiopterin:oxygen oxidoreductase (4-hydroxylating), EC 1.14.16.1
   O2 + L-Phenylalanine + Tetrahydrobiopterin -> H2O + L-Tyrosine + Dihydrobiopterin  (cytosol)
   Genes: EL2594_RS11860

3. 3-(cis-5,6-dihydroxycyclohexa-1,3-dien-1-yl)propanoate:NAD+ oxidoreductase, EC 1.3.1.87
   NAD + cis-3-(3-carboxyethyl)-3,5-cyclohexadiene-1,2-diol <-> NADH + H+ + 2,3-Dihydroxyphenylpropanoate  (cytosol)
   Genes: EL2594_RS08935

4. (S)-3-hydroxyacyl-CoA:NAD+ oxidoreductase, EC 1.1.1.157, 1.1.1.35
   NAD + 4 H+ + (3S)-3-Hydroxyadipyl-CoA <-> NADH + 3-Oxoadipyl-CoA  (cytosol)
   Genes: EL2594_RS00345 and EL2594_RS13960

5. L-Phenylalanine:2-oxoglutarate aminotransferase, EC 2.6.1.1, 2.6.1.5, 2.6.1.57
   2-Oxoglutarate + L-Phenylalanine <-> L-Glutamate + Phenylpyruvate  (cytosol)
   Genes: EL2594_RS11230

6. Phenylpyruvate:oxygen oxidoreductase (hydroxylating,decarboxylating), EC 1.13.11.27
   O2 + Phenylpyruvate -> CO2 + 2-Hydroxyphenylacetate  (cytosol)
   Genes: EL2594_RS06355